Lactobacillus mucosae DPC 6426 (Tjmoutinho/Lactobacillus): Pentose and glucuronate interconversions
Organism: Limosilactobacillus mucosae
11 reactions and 18 genes.
The model file names no subsystems; reactions are grouped by the subsystem or pathway that their identifiers have in BiGG, VMH, KEGG or MetaCyc, so a group may be only a fragment of its pathway.

- ATP + D-Ribulose <=> ADP + H+ + D-Ribulose5-phosphate in the cytosol. ATP:D-ribulose 5-phosphotransferase (EC 2.7.1.16, 2.7.1.47), encoded by 97478_._11_._peg_._194 or 97478_._11_._peg_._1184.
- Xylose <=> D-Lyxulose in the cytosol. D-xylose aldose-ketose-isomerase (EC 5.3.1.5), encoded by 97478_._11_._peg_._181 or (97478_._11_._peg_._1564 or 97478_._11_._peg_._202).
- ATP + D-Lyxulose <=> ADP + H+ + D-Xylulose5-phosphate in the cytosol. ATP:D-xylulose 5-phosphotransferase (EC 2.7.1.17), encoded by 97478_._11_._peg_._182.
- L-ribulose-5-phosphate <=> D-Xylulose5-phosphate in the cytosol. L-ribulose-5-phosphate 4-epimerase (EC 5.1.3.4), encoded by 97478_._11_._peg_._195.
- UTP + Glucose-1-phosphate <=> PPi + UDP-glucose in the cytosol. UTP:alpha-D-glucose-1-phosphate uridylyltransferase (EC 2.7.7.9), encoded by 97478_._11_._peg_._109.
- NAD + 2-keto-3-deoxygluconate <=> NADH + H+ + 2,5-Diketo-3-deoxy-D-gluconate in the cytosol. 2-Dehydro-3-deoxy-D-gluconate:NAD+ 5-oxidoreductase (EC 1.1.1.125, 1.1.1.127), encoded by 97478_._11_._peg_._1777 or 97478_._11_._peg_._1777.
- NADP + L-Lyxitol <=> NADPH + H+ + L-Arabinose in the cytosol. L-Arabitol:NADP+ 1-oxidoreductase (EC 1.1.1.21), encoded by 97478_._11_._peg_._1013 or 97478_._11_._peg_._1067 or 97478_._11_._peg_._1068 or 97478_._11_._peg_._1691 or 97478_._11_._peg_._207.
- L-Arabinose <=> L-Ribulose in the cytosol. L-Arabinose aldose-ketose-isomerase (EC 5.3.1.4), encoded by 97478_._11_._peg_._198 or 97478_._11_._peg_._1580.
- ATP + L-Ribulose <=> ADP + H+ + L-ribulose-5-phosphate in the cytosol. ATP:L-ribulose 5-phosphotransferase (EC 2.7.1.16), encoded by 97478_._11_._peg_._194.
- L-ribulose-5-phosphate <=> L-Xylulose 5-phosphate in the cytosol. L-ribulose-5-phosphate 3-epimerase (EC 5.-.-.-, 5.1.3.1, 5.1.3.22), encoded by 97478_._11_._peg_._700.
- L-Xylulose 1-phosphate <=> Glycerone-phosphate + Glycolaldehyde in the cytosol. L-xylulose 1-phosphate glycolaldehyde-lyase (glycerone-phosphate-forming) (EC 4.1.2.19), encoded by 97478_._11_._peg_._1025.